One subsystem of OptFlux repository model iSB619, a genome-scale metabolic model of Staphylococcus aureus subsp. aureus N315: 2 reactions and 2 genes.

- 2 D-Alanine + ATP <-> ADP + D-Alanyl-D-alanine + H+ + Phosphate in the cytosol. D-alanine-D-alanine ligase (reversible) (EC 6.3.2.4), encoded by SA1887.
- D-Alanyl-D-alanine + ATP + UDP-N-acetylmuramoyl-L-alanyl-D-gamma-glutamyl-meso-2,6-diaminopimelate -> ADP + H+ + Phosphate + UDP-N-acetylmuramoyl-L-alanyl-D-glutamyl-meso-2,6-diaminopimeloyl-D-alanyl-D-alanine in the cytosol. UDP-N-acetylmuramoyl-L-alanyl-D-glutamyl-meso-2,6-diaminopimeloyl-D-alanyl-D-alanine synthetase (EC 6.3.2.15), encoded by SA1886.

Genes: SA1887, SA1886

Subsystem: Alanine and Aspartate Metabolism